Exchange and demand reactions in Anaerostipes hadrus
Subsystem of 649756.0 (lanl/friendlyNets), a genome-scale metabolic model of Anaerostipes hadrus. It holds 91 reactions.

Boundary reactions, extracellular space, both ways: L-methionine R-oxide; Pb; L-alanylglycine; ala-L-Thr-L; ala-L-glu-L; Salicin; L-Proline; Na+; Cd2+; GLUM; D-Fructose; L-Glutamate; H+; Ca2+; Cu2+; D-Mannitol; L-Leucine; chromate; Cys-Gly; (R)-3-Hydroxybutanoate; NH3; L-Arginine; Ornithine; Maltose; K+; Glycerol; Gly-Met; Phosphate; L-Methionine; Zn2+; ala-L-asp-L; Sucrose; L-Isoleucine; Melibiose; Dulcose; Gly-Phe; Spermidine; PAN; Xylose; D-Methionine; L-Aspartate; N-Acetyl-D-glucosamine; L-Alanine; Gly-Cys; Ursin; Putrescine; XAN; Gly-Gln; Riboflavin; Sorbitol; D-Alanine; D-Mannose; Fe2+; Gly-Tyr; Sulfate; Mn2+; Co2+; L-Methionine S-oxide; Hg2+; Ala-Leu; gly-asp-L; D-Glucose; TRHL; gly-pro-L; Mg; H2S2O3; Gly-Leu; BIOT; L-Ascorbate; gly-glu-L; L-Valine; Ala-Gln; Uracil; L-Glutamine; met-L-ala-L; gly-asn-L; Ala-His; CELB; L-Lysine; Cl-; H2O; fe3; O2; CO2.
Boundary reactions, cytosol, leaves the system: S-Adenosyl-4-methylthio-2-oxobutanoate; Biomass; glycogen(n-1).
Boundary reactions, extracellular space, enters the system: Thiamin; GSH; Heme; 1,2-Diacyl-sn-glycerol dioctadecanoyl.